AGORA 1.03 Bifidobacterium kashiwanohense DSM 21854: Glycolysis/gluconeogenesis
Organism: Bifidobacterium kashiwanohense DSM 21854
22 reactions and 18 genes.

reaction | equation | compartment | EC | gene rule | PMID
6-phospho-beta-glucosidase | Water + Salicin 6-phosphate => 2-(Hydroxymethyl)phenol + D-Glucose 6-phosphate | cytosol | 3.2.1.86 | - | -
alpha-D-Glucose 6-phosphate ketol-isomerase | D-Glucose 6-phosphate <=> beta-D-glucose 6-phosphate | cytosol | 5.1.3.15, 5.3.1.9 | g.239945.CDS.950 | -
beta-D-Glucose 6-phosphate ketol-isomerase | beta-D-glucose 6-phosphate <=> D-Fructose 6-phosphate | cytosol | 5.3.1.9 | g.239945.CDS.950 | -
Phosphofructokinase | ATP + D-Fructose 6-phosphate => ADP + D-Fructose 1,6-bisphosphate + proton | cytosol | 2.7.1.11 | - | -
Fructose-Bisphosphate Aldolase | D-Fructose 1,6-bisphosphate <=> Dihydroxyacetone phosphate + Glyceraldehyde 3-phosphate | cytosol | 4.1.2.13 | g.239945.CDS.1737 | -
Triose-Phosphate Isomerase | Dihydroxyacetone phosphate <=> Glyceraldehyde 3-phosphate | cytosol | 5.3.1.1 | g.239945.CDS.900 | -
Glyceraldehyde-3-Phosphate Dehydrogenase | Glyceraldehyde 3-phosphate + Nicotinamide adenine dinucleotide + hydrogenphosphate <=> 3-Phospho-D-glyceroyl phosphate + proton + Nicotinamide adenine dinucleotide - reduced | cytosol | 1.2.1.12, 1.2.1.59 | g.239945.CDS.318 | -
Phosphoglycerate Kinase | 3-Phospho-D-glycerate + ATP <=> 3-Phospho-D-glyceroyl phosphate + ADP | cytosol | 2.7.2.3 | g.239945.CDS.517 | -
Glucose-6-Phosphate Isomerase | D-Glucose 6-phosphate <=> D-Fructose 6-phosphate | cytosol | 5.3.1.9 | g.239945.CDS.950 | -
Phosphoglucomutase | D-Glucose 1-phosphate <=> D-Glucose 6-phosphate | cytosol | 5.4.2.2, 5.4.2.5, 5.4.2.8 | g.239945.CDS.742 or g.239945.CDS.513 | -
alcohol dehydrogenase (ethanol) | ethanol + Nicotinamide adenine dinucleotide <=> acetaldehyde + proton + Nicotinamide adenine dinucleotide - reduced | cytosol | 1.1.1.1, 1.1.1.71 | g.239945.CDS.660 or g.239945.CDS.660 | -
Enolase | D-Glycerate 2-phosphate <=> Water + Phosphoenolpyruvate | cytosol | 4.2.1.11 | g.239945.CDS.712 | -
Pyruvate Kinase | ADP + proton + Phosphoenolpyruvate => ATP + pyruvate | cytosol | 2.7.1.40 | g.239945.CDS.192 | -
L-Lactate Dehydrogenase | (S)-lactate + Nicotinamide adenine dinucleotide <=> proton + Nicotinamide adenine dinucleotide - reduced + pyruvate | cytosol | 1.1.1.27 | (g.239945.CDS.1620 or g.239945.CDS.871) or (g.239945.CDS.871 or g.239945.CDS.1620) | -
fructose-1-phosphate kinase | ATP + D-Fructose 1-phosphate => ADP + D-Fructose 1,6-bisphosphate + proton | cytosol | 2.7.1.56 | g.239945.CDS.538 | -
aldose 1-epimerase (glucose), reversible | beta D-glucose <=> D-glucose | cytosol | - | g.239945.CDS.298 | -
Hexokinase (D-Glucose:ATP) | ATP + D-glucose => ADP + D-Glucose 6-phosphate + proton | cytosol | 2.7.1.1, 2.7.1.2 | - | -
glucose-1-phosphate adenylyltransferase | ATP + D-Glucose 1-phosphate + proton => ADP alpha-D-glucoside(2-) + Diphosphate | cytosol | 2.7.7.27 | g.239945.CDS.1396 and unknown gene | -
pyruvate dehydrogenase (dihydrolipoamide dehydrogenase) | dihydrolipoamide + Nicotinamide adenine dinucleotide => proton + lipoamide + Nicotinamide adenine dinucleotide - reduced | cytosol | - | g.239945.CDS.1263 | -
Phosphoenolpyruvate Carboxykinase (GTP) | GTP + Oxaloacetate => carbon dioxide + GDP + Phosphoenolpyruvate | cytosol | - | g.239945.CDS.596 | -
Phosphofructokinase | ATP + D-Tagatose 6-phosphate => ADP + proton + D-Tagatose 1,6-biphosphate | cytosol | 2.7.1.11, 2.7.1.144, 2.7.1.56 | g.239945.CDS.538 | -
Phosphoglycerate Mutase | D-Glycerate 2-phosphate <=> 3-Phospho-D-glycerate | cytosol | 5.4.2.1, 5.4.2.11, 5.4.2.12 | g.239945.CDS.351 | -

Genes: g.239945.CDS.660, g.239945.CDS.712, g.239945.CDS.1737, g.239945.CDS.538, g.239945.CDS.950, g.239945.CDS.298, g.239945.CDS.318, g.239945.CDS.1396, g.239945.CDS.1620, g.239945.CDS.871, g.239945.CDS.1263, g.239945.CDS.596, g.239945.CDS.517, g.239945.CDS.351, g.239945.CDS.742, g.239945.CDS.513, g.239945.CDS.192, g.239945.CDS.900